Reactions with no subsystem in Homo sapiens (part 35 of 94)
Subsystem of ecHuman-GEM-isozyme (HanhanXioyoge/ECOMAP), a genome-scale metabolic model of Homo sapiens. It holds 22044 reactions and 1890 genes.

8662. 1-nitro-7-glutathionyl-8-hydroxy-7,8-dihydronaphthalene glutathione-lyase (epoxide-forming), EC 2.5.1.18
   1-nitronaphthalene-7,8-oxide + GSH + H+ -> 1-nitro-7-glutathionyl-8-hydroxy-7,8-dihydronaphthalene  (cytosol)
   Genes: GSTA2

8663. 1-nitro-7-glutathionyl-8-hydroxy-7,8-dihydronaphthalene glutathione-lyase (epoxide-forming), EC 2.5.1.18
   1-nitronaphthalene-7,8-oxide + GSH + H+ -> 1-nitro-7-glutathionyl-8-hydroxy-7,8-dihydronaphthalene  (cytosol)
   Genes: GSTO2

8664. 1-nitro-7-glutathionyl-8-hydroxy-7,8-dihydronaphthalene glutathione-lyase (epoxide-forming), EC 2.5.1.18
   1-nitronaphthalene-7,8-oxide + GSH + H+ -> 1-nitro-7-glutathionyl-8-hydroxy-7,8-dihydronaphthalene  (cytosol)
   Genes: GSTP1

8665. 1-nitro-7-glutathionyl-8-hydroxy-7,8-dihydronaphthalene glutathione-lyase (epoxide-forming), EC 2.5.1.18
   1-nitronaphthalene-7,8-oxide + GSH + H+ -> 1-nitro-7-glutathionyl-8-hydroxy-7,8-dihydronaphthalene  (cytosol)
   Genes: MGST2

8666. 1-nitro-7-glutathionyl-8-hydroxy-7,8-dihydronaphthalene glutathione-lyase (epoxide-forming), EC 2.5.1.18
   1-nitronaphthalene-7,8-oxide + GSH + H+ -> 1-nitro-7-glutathionyl-8-hydroxy-7,8-dihydronaphthalene  (cytosol)
   Genes: GSTM1

8667. 1-nitro-7-glutathionyl-8-hydroxy-7,8-dihydronaphthalene glutathione-lyase (epoxide-forming), EC 2.5.1.18
   1-nitronaphthalene-7,8-oxide + GSH + H+ -> 1-nitro-7-glutathionyl-8-hydroxy-7,8-dihydronaphthalene  (cytosol)
   Genes: GSTM5

8668. 1-nitro-7-glutathionyl-8-hydroxy-7,8-dihydronaphthalene glutathione-lyase (epoxide-forming), EC 2.5.1.18
   1-nitronaphthalene-7,8-oxide + GSH + H+ -> 1-nitro-7-glutathionyl-8-hydroxy-7,8-dihydronaphthalene  (cytosol)
   Genes: GSTM3

8669. 1-nitro-7-glutathionyl-8-hydroxy-7,8-dihydronaphthalene glutathione-lyase (epoxide-forming), EC 2.5.1.18
   1-nitronaphthalene-7,8-oxide + GSH + H+ -> 1-nitro-7-glutathionyl-8-hydroxy-7,8-dihydronaphthalene  (cytosol)
   Genes: MGST3

8670. 1-nitro-7-glutathionyl-8-hydroxy-7,8-dihydronaphthalene glutathione-lyase (epoxide-forming), EC 2.5.1.18
   1-nitronaphthalene-7,8-oxide + GSH + H+ -> 1-nitro-7-glutathionyl-8-hydroxy-7,8-dihydronaphthalene  (cytosol)
   Genes: GSTO1

8671. S-(2,2-dichloro-1-hydroxy)ethyl-glutathione 2,2-dichloroacetaldehyde-lyase (glutathione-forming), EC 2.5.1.18
   2,2-dichloroacetaldehyde + GSH + H+ -> S-(2,2-dichloro-1-hydroxy)ethyl glutathione  (cytosol)
   Genes: MGST1

8672. S-(2,2-dichloro-1-hydroxy)ethyl-glutathione 2,2-dichloroacetaldehyde-lyase (glutathione-forming), EC 2.5.1.18
   2,2-dichloroacetaldehyde + GSH + H+ -> S-(2,2-dichloro-1-hydroxy)ethyl glutathione  (cytosol)
   Genes: GSTM4

8673. S-(2,2-dichloro-1-hydroxy)ethyl-glutathione 2,2-dichloroacetaldehyde-lyase (glutathione-forming), EC 2.5.1.18
   2,2-dichloroacetaldehyde + GSH + H+ -> S-(2,2-dichloro-1-hydroxy)ethyl glutathione  (cytosol)
   Genes: GSTA4

8674. S-(2,2-dichloro-1-hydroxy)ethyl-glutathione 2,2-dichloroacetaldehyde-lyase (glutathione-forming), EC 2.5.1.18
   2,2-dichloroacetaldehyde + GSH + H+ -> S-(2,2-dichloro-1-hydroxy)ethyl glutathione  (cytosol)
   Genes: GSTA3

8675. S-Adenosyl-L-methionine:phenylethanolamine N-methyltransferase, EC 2.1.1.28
   noradrenaline + SAM -> adrenaline + H+ + SAH  (cytosol)
   Genes: PNMT

8676. 4-[(1R)-1-Hydroxy-2-(methylamino)ethyl]-1,2-benzenediol:oxygen oxidoreductase(deaminating)(flavin-containing), EC 1.4.3.4
   adrenaline + H2O + O2 -> 3,4-dihydroxymandelaldehyde + H2O2 + methylamine  (cytosol)
   Genes: MAOB

8677. 3,4-Dihydroxymandelaldehyde:NAD+ oxidoreductase, EC 1.2.1.5
   3,4-dihydroxymandelaldehyde + H2O + NAD+ -> 3,4-dihydroxymandelate + 2 H+ + NADH  (cytosol)
   Genes: ALDH3B1

8678. S-Adenosyl-L-methionine:catechol O-methyltransferase, EC 2.1.1.6
   3,4-dihydroxymandelate + SAM -> H+ + SAH + vanillylmandelate  (cytosol)
   Genes: COMT

8679. S-Adenosyl-L-methionine:catechol O-methyltransferase (reversible), EC 2.1.1.6
   H+ + SAH + vanillylmandelate -> 3,4-dihydroxymandelate + SAM  (cytosol)
   Genes: COMT

8680. S-Adenosyl-L-methionine:catechol O-methyltransferase, EC 2.1.1.6
   3,4-dihydroxymandelate + SAM -> H+ + SAH + vanillylmandelate  (cytosol)
   Genes: LRRC51

8681. S-Adenosyl-L-methionine:catechol O-methyltransferase (reversible), EC 2.1.1.6
   H+ + SAH + vanillylmandelate -> 3,4-dihydroxymandelate + SAM  (cytosol)
   Genes: LRRC51

8682. 3,4-Dihydroxymandelaldehyde:NAD+ oxidoreductase, EC 1.2.1.5
   3,4-dihydroxymandelaldehyde + H2O + NAD+ -> 3,4-dihydroxymandelate + 2 H+ + NADH  (cytosol)
   Genes: ALDH3A1

8683. 3,4-Dihydroxymandelaldehyde:NAD+ oxidoreductase, EC 1.2.1.5
   3,4-dihydroxymandelaldehyde + H2O + NAD+ -> 3,4-dihydroxymandelate + 2 H+ + NADH  (cytosol)
   Genes: ALDH3B2

8684. 3,4-Dihydroxymandelaldehyde:NAD+ oxidoreductase, EC 1.2.1.5
   3,4-dihydroxymandelaldehyde + H2O + NAD+ -> 3,4-dihydroxymandelate + 2 H+ + NADH  (cytosol)
   Genes: ALDH1A3

8685. 3,4-Dihydroxymandelaldehyde:NADP+ oxidoreductase, EC 1.2.1.5
   3,4-dihydroxymandelaldehyde + H2O + NADP+ -> 3,4-dihydroxymandelate + 2 H+ + NADPH  (cytosol)
   Genes: ALDH3B1

8686. 3,4-Dihydroxymandelaldehyde:NADP+ oxidoreductase, EC 1.2.1.5
   3,4-dihydroxymandelaldehyde + H2O + NADP+ -> 3,4-dihydroxymandelate + 2 H+ + NADPH  (cytosol)
   Genes: ALDH3A1

8687. 3,4-Dihydroxymandelaldehyde:NADP+ oxidoreductase, EC 1.2.1.5
   3,4-dihydroxymandelaldehyde + H2O + NADP+ -> 3,4-dihydroxymandelate + 2 H+ + NADPH  (cytosol)
   Genes: ALDH3B2

8688. 3,4-Dihydroxymandelaldehyde:NADP+ oxidoreductase, EC 1.2.1.5
   3,4-dihydroxymandelaldehyde + H2O + NADP+ -> 3,4-dihydroxymandelate + 2 H+ + NADPH  (cytosol)
   Genes: ALDH1A3

8689. 3,4-dihydroxyphenylethyleneglycol:NAD+ oxidoreductase, EC 1.1.1.1
   3,4-dihydroxymandelaldehyde + H+ + NADH -> 3,4-dihydroxyphenylethyleneglycol + NAD+  (cytosol)
   Genes: ADHFE1

8690. 3,4-dihydroxyphenylethyleneglycol:NAD+ oxidoreductase (reversible), EC 1.1.1.1
   3,4-dihydroxyphenylethyleneglycol + NAD+ -> 3,4-dihydroxymandelaldehyde + H+ + NADH  (cytosol)
   Genes: ADHFE1

8691. 3,4-dihydroxyphenylethyleneglycol:NAD+ oxidoreductase, EC 1.1.1.1
   3,4-dihydroxymandelaldehyde + H+ + NADH -> 3,4-dihydroxyphenylethyleneglycol + NAD+  (cytosol)
   Genes: ADH6

8692. 3,4-dihydroxyphenylethyleneglycol:NAD+ oxidoreductase (reversible), EC 1.1.1.1
   3,4-dihydroxyphenylethyleneglycol + NAD+ -> 3,4-dihydroxymandelaldehyde + H+ + NADH  (cytosol)
   Genes: ADH6

8693. 3,4-dihydroxyphenylethyleneglycol:NAD+ oxidoreductase, EC 1.1.1.1
   3,4-dihydroxymandelaldehyde + H+ + NADH -> 3,4-dihydroxyphenylethyleneglycol + NAD+  (cytosol)
   Genes: ADH1A

8694. 3,4-dihydroxyphenylethyleneglycol:NAD+ oxidoreductase (reversible), EC 1.1.1.1
   3,4-dihydroxyphenylethyleneglycol + NAD+ -> 3,4-dihydroxymandelaldehyde + H+ + NADH  (cytosol)
   Genes: ADH1A

8695. 3,4-dihydroxyphenylethyleneglycol:NAD+ oxidoreductase, EC 1.1.1.1
   3,4-dihydroxymandelaldehyde + H+ + NADH -> 3,4-dihydroxyphenylethyleneglycol + NAD+  (cytosol)
   Genes: ADH7

8696. 3,4-dihydroxyphenylethyleneglycol:NAD+ oxidoreductase (reversible), EC 1.1.1.1
   3,4-dihydroxyphenylethyleneglycol + NAD+ -> 3,4-dihydroxymandelaldehyde + H+ + NADH  (cytosol)
   Genes: ADH7

8697. 3,4-dihydroxyphenylethyleneglycol:NAD+ oxidoreductase, EC 1.1.1.1
   3,4-dihydroxymandelaldehyde + H+ + NADH -> 3,4-dihydroxyphenylethyleneglycol + NAD+  (cytosol)
   Genes: ADH1B

8698. 3,4-dihydroxyphenylethyleneglycol:NAD+ oxidoreductase (reversible), EC 1.1.1.1
   3,4-dihydroxyphenylethyleneglycol + NAD+ -> 3,4-dihydroxymandelaldehyde + H+ + NADH  (cytosol)
   Genes: ADH1B

8699. 3,4-dihydroxyphenylethyleneglycol:NAD+ oxidoreductase, EC 1.1.1.1
   3,4-dihydroxymandelaldehyde + H+ + NADH -> 3,4-dihydroxyphenylethyleneglycol + NAD+  (cytosol)
   Genes: ADH5

8700. 3,4-dihydroxyphenylethyleneglycol:NAD+ oxidoreductase (reversible), EC 1.1.1.1
   3,4-dihydroxyphenylethyleneglycol + NAD+ -> 3,4-dihydroxymandelaldehyde + H+ + NADH  (cytosol)
   Genes: ADH5

8701. 3,4-dihydroxyphenylethyleneglycol:NAD+ oxidoreductase, EC 1.1.1.1
   3,4-dihydroxymandelaldehyde + H+ + NADH -> 3,4-dihydroxyphenylethyleneglycol + NAD+  (cytosol)
   Genes: ADH4

8702. 3,4-dihydroxyphenylethyleneglycol:NAD+ oxidoreductase (reversible), EC 1.1.1.1
   3,4-dihydroxyphenylethyleneglycol + NAD+ -> 3,4-dihydroxymandelaldehyde + H+ + NADH  (cytosol)
   Genes: ADH4

8703. 3,4-dihydroxyphenylethyleneglycol:NAD+ oxidoreductase, EC 1.1.1.1
   3,4-dihydroxymandelaldehyde + H+ + NADH -> 3,4-dihydroxyphenylethyleneglycol + NAD+  (cytosol)
   Genes: ADH1C

8704. 3,4-dihydroxyphenylethyleneglycol:NAD+ oxidoreductase (reversible), EC 1.1.1.1
   3,4-dihydroxyphenylethyleneglycol + NAD+ -> 3,4-dihydroxymandelaldehyde + H+ + NADH  (cytosol)
   Genes: ADH1C

8705. Methylamine Oxidase, EC 1.4.3.6
   H2O + methylamine + O2 -> formaldehyde + H2O2 + NH4+  (cytosol)
   Genes: AOC1

8706. Methylamine Oxidase, EC 1.4.3.6
   H2O + methylamine + O2 -> formaldehyde + H2O2 + NH4+  (cytosol)
   Genes: AOC3

8707. Methylamine Oxidase, EC 1.4.3.6
   H2O + methylamine + O2 -> formaldehyde + H2O2 + NH4+  (cytosol)
   Genes: AOC2

8708. methylamine:oxygen oxidoreductase (deaminating) (copper-containing), EC 1.4.3.6, 1.4.3.21, 1.4.3.22
   H2O + methylamine + O2 -> formaldehyde + H+ + H2O2 + NH3  (cytosol)
   Genes: AOC1

8709. methylamine:oxygen oxidoreductase (deaminating) (copper-containing), EC 1.4.3.6, 1.4.3.21, 1.4.3.22
   H2O + methylamine + O2 -> formaldehyde + H+ + H2O2 + NH3  (cytosol)
   Genes: AOC3

8710. methylamine:oxygen oxidoreductase (deaminating) (copper-containing), EC 1.4.3.6, 1.4.3.21, 1.4.3.22
   H2O + methylamine + O2 -> formaldehyde + H+ + H2O2 + NH3  (cytosol)
   Genes: AOC2

8711. 4-[(1R)-1-Hydroxy-2-(methylamino)ethyl]-1,2-benzenediol:oxygen oxidoreductase(deaminating)(flavin-containing), EC 1.4.3.4
   adrenaline + H2O + O2 -> 3,4-dihydroxymandelaldehyde + H2O2 + methylamine  (cytosol)
   Genes: MAOA

8712. S-Adenosyl-L-methionine:catechol O-methyltransferase, EC 2.1.1.6
   adrenaline + SAM -> H+ + L-metanephrine + SAH  (cytosol)
   Genes: COMT

8713. L-Metanephrine:oxygen oxidoreductase (deaminating) (flavin-containing), EC 1.4.3.4
   H2O + L-metanephrine + O2 -> 3-methoxy-4-hydroxyphenylglycolaldehyde + H2O2 + methylamine  (cytosol)
   Genes: MAOB

8714. 3-Methoxy-4-hydroxyphenylglycolaldehyde:NAD+ oxidoreductase, EC 1.2.1.5
   3-methoxy-4-hydroxyphenylglycolaldehyde + H2O + NAD+ -> 2 H+ + NADH + vanillylmandelate  (cytosol)
   Genes: ALDH3B1

8715. 3-Methoxy-4-hydroxyphenylglycolaldehyde:NAD+ oxidoreductase, EC 1.2.1.5
   3-methoxy-4-hydroxyphenylglycolaldehyde + H2O + NAD+ -> 2 H+ + NADH + vanillylmandelate  (cytosol)
   Genes: ALDH3A1

8716. 3-Methoxy-4-hydroxyphenylglycolaldehyde:NAD+ oxidoreductase, EC 1.2.1.5
   3-methoxy-4-hydroxyphenylglycolaldehyde + H2O + NAD+ -> 2 H+ + NADH + vanillylmandelate  (cytosol)
   Genes: ALDH3B2

8717. 3-Methoxy-4-hydroxyphenylglycolaldehyde:NAD+ oxidoreductase, EC 1.2.1.5
   3-methoxy-4-hydroxyphenylglycolaldehyde + H2O + NAD+ -> 2 H+ + NADH + vanillylmandelate  (cytosol)
   Genes: ALDH1A3

8718. 3-Methoxy-4-hydroxyphenylglycolaldehyde:NADP+ oxidoreductase, EC 1.2.1.5
   3-methoxy-4-hydroxyphenylglycolaldehyde + H2O + NADP+ -> 2 H+ + NADPH + vanillylmandelate  (cytosol)
   Genes: ALDH3B1

8719. 3-Methoxy-4-hydroxyphenylglycolaldehyde:NADP+ oxidoreductase, EC 1.2.1.5
   3-methoxy-4-hydroxyphenylglycolaldehyde + H2O + NADP+ -> 2 H+ + NADPH + vanillylmandelate  (cytosol)
   Genes: ALDH3A1

8720. 3-Methoxy-4-hydroxyphenylglycolaldehyde:NADP+ oxidoreductase, EC 1.2.1.5
   3-methoxy-4-hydroxyphenylglycolaldehyde + H2O + NADP+ -> 2 H+ + NADPH + vanillylmandelate  (cytosol)
   Genes: ALDH3B2

8721. 3-Methoxy-4-hydroxyphenylglycolaldehyde:NADP+ oxidoreductase, EC 1.2.1.5
   3-methoxy-4-hydroxyphenylglycolaldehyde + H2O + NADP+ -> 2 H+ + NADPH + vanillylmandelate  (cytosol)
   Genes: ALDH1A3

8722. L-Metanephrine:oxygen oxidoreductase (deaminating) (flavin-containing), EC 1.4.3.4
   H2O + L-metanephrine + O2 -> 3-methoxy-4-hydroxyphenylglycolaldehyde + H2O2 + methylamine  (cytosol)
   Genes: MAOA

8723. S-Adenosyl-L-methionine:catechol O-methyltransferase, EC 2.1.1.6
   adrenaline + SAM -> H+ + L-metanephrine + SAH  (cytosol)
   Genes: LRRC51

8724. S-Adenosyl-L-methionine:catechol O-methyltransferase, EC 2.1.1.6
   noradrenaline + SAM -> H+ + normetanephrine + SAH  (cytosol)
   Genes: COMT

8725. L-Normetanephrine:oxygen oxidoreductase (deaminating) (copper-containing), EC 1.4.3.4
   H2O + normetanephrine + O2 -> 3-methoxy-4-hydroxyphenylglycolaldehyde + H+ + H2O2 + NH3  (cytosol)
   Genes: MAOB

8726. L-Normetanephrine:oxygen oxidoreductase (deaminating) (copper-containing), EC 1.4.3.4
   H2O + normetanephrine + O2 -> 3-methoxy-4-hydroxyphenylglycolaldehyde + H+ + H2O2 + NH3  (cytosol)
   Genes: MAOA

8727. S-Adenosyl-L-methionine:catechol O-methyltransferase, EC 2.1.1.6
   noradrenaline + SAM -> H+ + normetanephrine + SAH  (cytosol)
   Genes: LRRC51

8728. 4-[(1R)-2-Amino-1-hydroxyethyl]-1,2-benzenediol:oxygen oxidoreductase(deaminating)(flavin-containing), EC 1.4.3.4
   H2O + noradrenaline + O2 -> 3,4-dihydroxymandelaldehyde + H+ + H2O2 + NH3  (cytosol)
   Genes: MAOB

8729. 4-[(1R)-2-Amino-1-hydroxyethyl]-1,2-benzenediol:oxygen oxidoreductase(deaminating)(flavin-containing), EC 1.4.3.4
   H2O + noradrenaline + O2 -> 3,4-dihydroxymandelaldehyde + H+ + H2O2 + NH3  (cytosol)
   Genes: MAOA

8730. MAR08094
   noradrenaline + PAPS -> H+ + norepinephrine sulfate + PAP  (cytosol)
   Genes: SULT1A3

8731. L-Phenylalanine:tRNA(Ala) ligase (AMP-forming), EC 6.1.1.20
   ATP + phenylalanine + tRNA(phe) -> AMP + L-phenylalanyl-tRNA(phe) + PPi  (cytosol)
   Genes: FARSB and FARSA

8732. MAR05168
   498 ATP + 10 glycyl-tRNA(gly) + 499 H2O + 11 L-alanyl-tRNA(ala) + 9 L-arginyl-tRNA(arg) + 4 L-asparaginyl-tRNA(asn) + 12 L-aspartyl-tRNA(asp) + 3 L-cysteinyl-tRNA(cys) + 10 L-glutaminyl-tRNA(gln) + 6 L-glutamyl-tRNA(glu) + 3 L-histidyl-tRNA(his) + 9 L-isoleucyl-tRNA(ile) + 15 L-leucyl-tRNA(leu) + 11 L-lysyl-tRNA(lys) + 4 L-methionyl-tRNA(met) + 6 L-phenylalanyl-tRNA(phe) + 12 L-prolyl-tRNA(pro) + 8 L-seryl-tRNA(ser) + 12 L-threonyl-tRNA(thr) + 2 L-tryptophanyl-tRNA(trp) + 2 L-tyrosyl-tRNA(tyr) + 17 L-valyl-tRNA(val) -> 498 ADP + 666 H+ + mitothioredoxin + 498 Pi + 11 tRNA(ala) + 9 tRNA(arg) + 4 tRNA(asn) + 12 tRNA(asp) + 3 tRNA(cys) + 10 tRNA(gln) + 6 tRNA(glu) + 10 tRNA(gly) + 3 tRNA(his) + 9 tRNA(ile) + 15 tRNA(leu) + 11 tRNA(lys) + 4 tRNA(met) + 6 tRNA(phe) + 12 tRNA(pro) + 8 tRNA(ser) + 12 tRNA(thr) + 2 tRNA(trp) + 2 tRNA(tyr) + 17 tRNA(val)  (cytosol)

8733. MAR09818
   165 ATP + 330 H2O + mitothioredoxin -> 165 ADP + 11 alanine + 9 arginine + 4 asparagine + 12 aspartate + 3 cysteine + 6 glutamate + 10 glutamine + 10 glycine + 163 H+ + 3 histidine + 9 isoleucine + 15 leucine + 11 lysine + 4 methionine + 6 phenylalanine + 165 Pi + 12 proline + 8 serine + 12 threonine + 2 tryptophan + 2 tyrosine + 17 valine  (cytosol)

8734. Metabolism (Formation/Degradation) of LysLysLys (reversible)
   3 lysine -> 2 H2O + Lysyl-Lysyl-Lysine  (cytosol)

8735. Metabolism (Formation/Degradation) of LysLysLys
   2 H2O + Lysyl-Lysyl-Lysine -> 3 lysine  (cytosol)

8736. Metabolism (Formation/Degradation) of LysValPhe (reversible)
   lysine + phenylalanine + valine -> 2 H2O + Lysyl-Valyl-Phenylalanine  (cytosol)

8737. Metabolism (Formation/Degradation) of LysValPhe
   2 H2O + Lysyl-Valyl-Phenylalanine -> lysine + phenylalanine + valine  (cytosol)

8738. Metabolism (Formation/Degradation) of LysValTrp (reversible)
   lysine + tryptophan + valine -> 2 H2O + Lysyl-Valyl-Tryptophan  (cytosol)

8739. Metabolism (Formation/Degradation) of LysValTrp
   2 H2O + Lysyl-Valyl-Tryptophan -> lysine + tryptophan + valine  (cytosol)

8740. Metabolism (Formation/Degradation) of PheLysPro (reversible)
   lysine + phenylalanine + proline -> 2 H2O + Phenylalanyl-Lysyl-Proline  (cytosol)

8741. Metabolism (Formation/Degradation) of PheLysPro
   2 H2O + Phenylalanyl-Lysyl-Proline -> lysine + phenylalanine + proline  (cytosol)

8742. Metabolism (Formation/Degradation) of PheThrLys (reversible)
   lysine + phenylalanine + threonine -> 2 H2O + Phenylalanyl-Threonyl-Lysine  (cytosol)

8743. Metabolism (Formation/Degradation) of PheThrLys
   2 H2O + Phenylalanyl-Threonyl-Lysine -> lysine + phenylalanine + threonine  (cytosol)

8744. Metabolism (Formation/Degradation) of PheTyrLys (reversible)
   lysine + phenylalanine + tyrosine -> 2 H2O + Phenylalanyl-Tyrosinyl-Lysine  (cytosol)

8745. Metabolism (Formation/Degradation) of PheTyrLys
   2 H2O + Phenylalanyl-Tyrosinyl-Lysine -> lysine + phenylalanine + tyrosine  (cytosol)

8746. Metabolism (Formation/Degradation) of ProLysPro (reversible)
   lysine + 2 proline -> 2 H2O + Prolyl-Lysyl-Proline  (cytosol)

8747. Metabolism (Formation/Degradation) of ProLysPro
   2 H2O + Prolyl-Lysyl-Proline -> lysine + 2 proline  (cytosol)

8748. Metabolism (Formation/Degradation) of ProTrpLys (reversible)
   lysine + proline + tryptophan -> 2 H2O + Prolyl-Tryptophanyl-Lysine  (cytosol)

8749. Metabolism (Formation/Degradation) of ProTrpLys
   2 H2O + Prolyl-Tryptophanyl-Lysine -> lysine + proline + tryptophan  (cytosol)

8750. Metabolism (Formation/Degradation) of SerPheLys (reversible)
   lysine + phenylalanine + serine -> 2 H2O + Seryl-Phenylalanyl-Lysine  (cytosol)

8751. Metabolism (Formation/Degradation) of SerPheLys
   2 H2O + Seryl-Phenylalanyl-Lysine -> lysine + phenylalanine + serine  (cytosol)

8752. Metabolism (Formation/Degradation) of TrpLys (reversible)
   lysine + tryptophan -> H2O + Tryptophanyl-Lysine  (cytosol)

8753. Metabolism (Formation/Degradation) of TrpLys
   H2O + Tryptophanyl-Lysine -> lysine + tryptophan  (cytosol)

8754. Metabolism (Formation/Degradation) of ValLysTyr (reversible)
   lysine + tyrosine + valine -> 2 H2O + Valyl-Lysyl-Tyrosine  (cytosol)

8755. Metabolism (Formation/Degradation) of ValLysTyr
   2 H2O + Valyl-Lysyl-Tyrosine -> lysine + tyrosine + valine  (cytosol)

8756. L-Tyrosine,tetrahydrobiopterin:oxygen oxidoreductase (3-hydroxylating), EC 1.14.16.2
   O2 + tetrahydrobiopterin + tyrosine -> dihydrobiopterin + H2O + L-dopa  (cytosol)
   Genes: TH

8757. MAR06730_EXP_1, EC 2.1.1.6
   L-dopa + SAM -> 3-O-methyldopa + H+ + SAH  (cytosol)
   Genes: COMT

8758. MAR06730_EXP_2, EC 2.1.1.6
   L-dopa + SAM -> 3-O-methyldopa + H+ + SAH  (cytosol)
   Genes: LRRC51

8759. 3,4-Dihydroxy-L-phenylalanine carboxy-lyase, EC 4.1.1.28
   H+ + L-dopa -> CO2 + dopamine  (cytosol)
   Genes: DDC

8760. (reversible)
   L-dopa + L-dopachrome -> 2-carboxy-2,3-dihydro-5,6-dihydroxyindole + L-dopaquinone  (cytosol)

8761. (reversible)
   2-carboxy-2,3-dihydro-5,6-dihydroxyindole + NAD+ -> H+ + L-dopachrome + NADH  (cytosol)

8762. MAR03599
   H+ + L-dopachrome + NADH -> 2-carboxy-2,3-dihydro-5,6-dihydroxyindole + NAD+  (cytosol)

8763. MAR06875
   2-carboxy-2,3-dihydro-5,6-dihydroxyindole + H+ -> L-dopaquinone  (cytosol)

8764. (reversible)
   L-dopaquinone -> 2-carboxy-2,3-dihydro-5,6-dihydroxyindole + H+  (cytosol)

8765. MAR06876
   2-carboxy-2,3-dihydro-5,6-dihydroxyindole + L-dopaquinone -> L-dopa + L-dopachrome  (cytosol)

8766. 3,4-dihydroxy-L-phenylalanine:oxygen oxidoreductase, EC 1.14.18.1
   2 L-dopa + O2 -> 2 H2O + 2 L-dopaquinone  (cytosol)
   Genes: TYR

8767. L-Dopachrome delta7-delta2-isomerase, EC 5.3.3.12
   L-dopachrome -> 5,6-dihydroxyindole-2-carboxylate  (cytosol)
   Genes: DCT

8768. MAR09733
   H+ + L-dopachrome -> CO2 + 5,6-dihydroxyindole  (cytosol)

8769. 5,6-dihydroxyindole:oxygen oxidoreductase, EC 1.14.18.1
   O2 + 2 5,6-dihydroxyindole -> 2 H2O + 2 indole-5,6-quinone  (cytosol)
   Genes: TYR

8770. L-Dopachrome Decarboxylation
   H+ + L-dopachrome -> CO2 + dopaminochrome  (cytosol)

8771. MAR08533, EC 1.14.18.1
   2 2-carboxy-2,3-dihydro-5,6-dihydroxyindole + O2 -> 2 H2O + 2 L-dopachrome  (cytosol)
   Genes: TYR

8772. L-Tyrosine:oxygen oxidoreductase, EC 1.14.18.1
   2 H+ + O2 + tyrosine -> H2O + L-dopa  (cytosol)
   Genes: TYR

8773. L-tyrosine:2-oxoglutarate aminotransferase, EC 2.6.1.1, 2.6.1.5, 2.6.1.57
   AKG + tyrosine -> 4-hydroxyphenylpyruvate + glutamate  (cytosol)
   Genes: GOT2

8774. L-tyrosine:2-oxoglutarate aminotransferase, EC 2.6.1.1, 2.6.1.5, 2.6.1.57
   AKG + tyrosine -> 4-hydroxyphenylpyruvate + glutamate  (cytosol)
   Genes: TAT

8775. L-Tyrosine:oxygen oxidoreductase (deaminating), EC 1.4.3.2
   H2O + O2 + tyrosine -> 4-hydroxyphenylpyruvate + H+ + H2O2 + NH3  (cytosol)
   Genes: IL4I1

8776. L-tyrosine carboxy-lyase (tyramine-forming), EC 4.1.1.28
   H+ + tyrosine -> CO2 + tyramine  (cytosol)
   Genes: DDC

8777. L-Tyrosine,L-dopa:oxygen oxidoreductase, EC 1.14.18.1
   O2 + tyrosine -> H2O + L-dopaquinone  (cytosol)
   Genes: TYR

8778. L-tyrosine,tetrahydrobiopterin:oxygen oxidoreductase(3-hydroxylating), EC 1.14.16.2
   O2 + tetrahydrobiopterin + tyrosine -> 4alpha-hydroxytetrahydrobiopterin + L-dopa  (cytosol)
   Genes: TH

8779. 1,2-benzenediol:oxygen oxidoreductase, EC 1.14.18.1
   O2 + 2 tyrosine -> 2 L-dopa  (cytosol)
   Genes: TYR

8780. Metabolism (Formation/Degradation) of PheTyr (reversible)
   phenylalanine + tyrosine -> H2O + Phenylalanyl-Tyrosine  (cytosol)

8781. Metabolism (Formation/Degradation) of PheTyr
   H2O + Phenylalanyl-Tyrosine -> phenylalanine + tyrosine  (cytosol)

8782. L-phenylalanine:oxygen 2-oxidoreductase (decarboxylating), EC 1.11.1.7
   O2 + phenylalanine -> 2-phenylacetamide + CO2 + H2O  (cytosol)
   Genes: PRDX6

8783. 2-phenylacetamide amidohydrolase, EC 3.5.1.4
   2-phenylacetamide + H2O -> H+ + NH3 + phenylacetate  (cytosol)
   Genes: FAAH2

8784. L-phenylalanine:oxygen 2-oxidoreductase (decarboxylating), EC 1.11.1.7
   O2 + phenylalanine -> 2-phenylacetamide + CO2 + H2O  (cytosol)
   Genes: EPX

8785. L-phenylalanine:oxygen 2-oxidoreductase (decarboxylating), EC 1.11.1.7
   O2 + phenylalanine -> 2-phenylacetamide + CO2 + H2O  (cytosol)
   Genes: PXDN

8786. L-phenylalanine:oxygen 2-oxidoreductase (decarboxylating), EC 1.11.1.7
   O2 + phenylalanine -> 2-phenylacetamide + CO2 + H2O  (cytosol)
   Genes: LPO

8787. L-phenylalanine,tetrahydrobiopterin:oxygen oxidoreductase(4-hydroxylating), EC 1.14.16.1
   O2 + phenylalanine + tetrahydrobiopterin -> 4alpha-hydroxytetrahydrobiopterin + tyrosine  (cytosol)
   Genes: PAH

8788. Metabolism (Formation/Degradation) of ThrTyrMet (reversible)
   methionine + threonine + tyrosine -> 2 H2O + Threonyl-Tyrosyl-Methionine  (cytosol)

8789. Metabolism (Formation/Degradation) of ThrTyrMet
   2 H2O + Threonyl-Tyrosyl-Methionine -> methionine + threonine + tyrosine  (cytosol)

8790. Metabolism (Formation/Degradation) of MetTrpPhe (reversible)
   methionine + phenylalanine + tryptophan -> 2 H2O + Methionyl-Tryptophanyl-Phenylalanine  (cytosol)

8791. Metabolism (Formation/Degradation) of MetTrpPhe
   2 H2O + Methionyl-Tryptophanyl-Phenylalanine -> methionine + phenylalanine + tryptophan  (cytosol)

8792. Metabolism (Formation/Degradation) of TrpMetVal (reversible)
   methionine + tryptophan + valine -> 2 H2O + Tryptophanyl-Methionyl-Valine  (cytosol)

8793. Metabolism (Formation/Degradation) of TrpMetVal
   2 H2O + Tryptophanyl-Methionyl-Valine -> methionine + tryptophan + valine  (cytosol)

8794. Metabolism (Formation/Degradation) of TyrValMet (reversible)
   methionine + tyrosine + valine -> 2 H2O + Tyrosyl-Valyl-Methionine  (cytosol)

8795. Metabolism (Formation/Degradation) of TyrValMet
   2 H2O + Tyrosyl-Valyl-Methionine -> methionine + tyrosine + valine  (cytosol)

8796. Metabolism (Formation/Degradation) of TrpSerTyr (reversible)
   serine + tryptophan + tyrosine -> 2 H2O + Tryptophanyl-Seryl-Tyrosine  (cytosol)

8797. Metabolism (Formation/Degradation) of TrpSerTyr
   2 H2O + Tryptophanyl-Seryl-Tyrosine -> serine + tryptophan + tyrosine  (cytosol)

8798. L-serine ammonia-lyase, EC 4.3.1.17, 4.3.1.19
   serine -> H+ + NH3 + pyruvate  (cytosol)
   Genes: SDS

8799. L-serine ammonia-lyase, EC 4.3.1.17, 4.3.1.19
   serine -> H+ + NH3 + pyruvate  (cytosol)
   Genes: SDSL

8800. L-serine ammonia-lyase, EC 4.3.1.17, 4.3.1.19
   serine -> H+ + NH3 + pyruvate  (cytosol)
   Genes: SRR

8801. L-serine hydro-lyase, EC 4.3.1.17, 4.3.1.19
   serine -> dehydroalanine + H2O  (cytosol)
   Genes: SDS

8802. L-serine hydro-lyase, EC 4.3.1.17, 4.3.1.19
   serine -> dehydroalanine + H2O  (cytosol)
   Genes: SDSL

8803. L-serine hydro-lyase, EC 4.3.1.17, 4.3.1.19
   serine -> dehydroalanine + H2O  (cytosol)
   Genes: SRR

8804. L-Serine:tRNA(Ser) ligase (AMP-forming), EC 6.1.1.11
   ATP + serine + tRNA(ser) -> AMP + L-seryl-tRNA(ser) + PPi  (cytosol)
   Genes: SARS1

8805. MAR05169
   855 ATP + 21 glycyl-tRNA(gly) + 856 H2O + 21 L-alanyl-tRNA(ala) + 20 L-arginyl-tRNA(arg) + 11 L-asparaginyl-tRNA(asn) + 10 L-aspartyl-tRNA(asp) + 5 L-cysteinyl-tRNA(cys) + 17 L-glutaminyl-tRNA(gln) + 22 L-glutamyl-tRNA(glu) + 6 L-histidyl-tRNA(his) + 10 L-isoleucyl-tRNA(ile) + 31 L-leucyl-tRNA(leu) + 19 L-lysyl-tRNA(lys) + 12 L-methionyl-tRNA(met) + 6 L-phenylalanyl-tRNA(phe) + 12 L-prolyl-tRNA(pro) + 20 L-seryl-tRNA(ser) + 12 L-threonyl-tRNA(thr) + 5 L-tryptophanyl-tRNA(trp) + 4 L-tyrosyl-tRNA(tyr) + 21 L-valyl-tRNA(val) -> 855 ADP + 1147 H+ + 855 Pi + STAR + 21 tRNA(ala) + 20 tRNA(arg) + 11 tRNA(asn) + 10 tRNA(asp) + 5 tRNA(cys) + 17 tRNA(gln) + 22 tRNA(glu) + 21 tRNA(gly) + 6 tRNA(his) + 10 tRNA(ile) + 31 tRNA(leu) + 19 tRNA(lys) + 12 tRNA(met) + 6 tRNA(phe) + 12 tRNA(pro) + 20 tRNA(ser) + 12 tRNA(thr) + 5 tRNA(trp) + 4 tRNA(tyr) + 21 tRNA(val)  (cytosol)

8806. L-Valine:tRNAVal ligase (AMP-forming), EC 6.1.1.9
   ATP + tRNA(val) + valine -> AMP + L-valyl-tRNA(val) + PPi  (cytosol)
   Genes: VARS1

8807. MAR05170
   579 ATP + 13 glycyl-tRNA(gly) + 580 H2O + 10 L-alanyl-tRNA(ala) + 4 L-arginyl-tRNA(arg) + 3 L-asparaginyl-tRNA(asn) + 9 L-aspartyl-tRNA(asp) + 8 L-cysteinyl-tRNA(cys) + 4 L-glutaminyl-tRNA(gln) + 11 L-glutamyl-tRNA(glu) + 3 L-histidyl-tRNA(his) + 12 L-isoleucyl-tRNA(ile) + 28 L-leucyl-tRNA(leu) + 11 L-lysyl-tRNA(lys) + 4 L-methionyl-tRNA(met) + 5 L-phenylalanyl-tRNA(phe) + 19 L-prolyl-tRNA(pro) + 20 L-seryl-tRNA(ser) + 10 L-threonyl-tRNA(thr) + 3 L-tryptophanyl-tRNA(trp) + 4 L-tyrosyl-tRNA(tyr) + 12 L-valyl-tRNA(val) -> 579 ADP + GM2A + 767 H+ + 579 Pi + 10 tRNA(ala) + 4 tRNA(arg) + 3 tRNA(asn) + 9 tRNA(asp) + 8 tRNA(cys) + 4 tRNA(gln) + 11 tRNA(glu) + 13 tRNA(gly) + 3 tRNA(his) + 12 tRNA(ile) + 28 tRNA(leu) + 11 tRNA(lys) + 4 tRNA(met) + 5 tRNA(phe) + 19 tRNA(pro) + 20 tRNA(ser) + 10 tRNA(thr) + 3 tRNA(trp) + 4 tRNA(tyr) + 12 tRNA(val)  (cytosol)

8808. MAR05171
   975 ATP + 28 glycyl-tRNA(gly) + 976 H2O + 38 L-alanyl-tRNA(ala) + 23 L-arginyl-tRNA(arg) + 5 L-asparaginyl-tRNA(asn) + 14 L-aspartyl-tRNA(asp) + 6 L-cysteinyl-tRNA(cys) + 7 L-glutaminyl-tRNA(gln) + 15 L-glutamyl-tRNA(glu) + 10 L-histidyl-tRNA(his) + 6 L-isoleucyl-tRNA(ile) + 37 L-leucyl-tRNA(leu) + 14 L-lysyl-tRNA(lys) + 14 L-methionyl-tRNA(met) + 10 L-phenylalanyl-tRNA(phe) + 26 L-prolyl-tRNA(pro) + 25 L-seryl-tRNA(ser) + 10 L-threonyl-tRNA(thr) + 3 L-tryptophanyl-tRNA(trp) + 14 L-tyrosyl-tRNA(tyr) + 20 L-valyl-tRNA(val) -> 975 ADP + apocytochrome-C + 1308 H+ + 975 Pi + 38 tRNA(ala) + 23 tRNA(arg) + 5 tRNA(asn) + 14 tRNA(asp) + 6 tRNA(cys) + 7 tRNA(gln) + 15 tRNA(glu) + 28 tRNA(gly) + 10 tRNA(his) + 6 tRNA(ile) + 37 tRNA(leu) + 14 tRNA(lys) + 14 tRNA(met) + 10 tRNA(phe) + 26 tRNA(pro) + 25 tRNA(ser) + 10 tRNA(thr) + 3 tRNA(trp) + 14 tRNA(tyr) + 20 tRNA(val)  (cytosol)

8809. MAR05172
   1050 ATP + 18 glycyl-tRNA(gly) + 1051 H2O + 22 L-alanyl-tRNA(ala) + 12 L-arginyl-tRNA(arg) + 12 L-asparaginyl-tRNA(asn) + 26 L-aspartyl-tRNA(asp) + 6 L-cysteinyl-tRNA(cys) + 14 L-glutaminyl-tRNA(gln) + 15 L-glutamyl-tRNA(glu) + 9 L-histidyl-tRNA(his) + 12 L-isoleucyl-tRNA(ile) + 39 L-leucyl-tRNA(leu) + 18 L-lysyl-tRNA(lys) + 8 L-methionyl-tRNA(met) + 20 L-phenylalanyl-tRNA(phe) + 15 L-prolyl-tRNA(pro) + 31 L-seryl-tRNA(ser) + 25 L-threonyl-tRNA(thr) + 7 L-tryptophanyl-tRNA(trp) + 13 L-tyrosyl-tRNA(tyr) + 28 L-valyl-tRNA(val) -> 1050 ADP + glycogenin + 1389 H+ + 1050 Pi + 22 tRNA(ala) + 12 tRNA(arg) + 12 tRNA(asn) + 26 tRNA(asp) + 6 tRNA(cys) + 14 tRNA(gln) + 15 tRNA(glu) + 18 tRNA(gly) + 9 tRNA(his) + 12 tRNA(ile) + 39 tRNA(leu) + 18 tRNA(lys) + 8 tRNA(met) + 20 tRNA(phe) + 15 tRNA(pro) + 31 tRNA(ser) + 25 tRNA(thr) + 7 tRNA(trp) + 13 tRNA(tyr) + 28 tRNA(val)  (cytosol)

8810. MAR05288_EXP_1, EC 4.2.1.134
   349 ATP + glycogenin + 698 H2O -> 349 ADP + 22 alanine + 12 arginine + 12 asparagine + 26 aspartate + 6 cysteine + 15 glutamate + 14 glutamine + 18 glycine + 360 H+ + 9 histidine + 12 isoleucine + 39 leucine + 18 lysine + 8 methionine + 20 phenylalanine + 349 Pi + 15 proline + 31 serine + 25 threonine + 7 tryptophan + 13 tyrosine + 28 valine  (cytosol)
   Genes: HACD1

8811. Metabolism (Formation/Degradation) of PhePhe (reversible)
   2 phenylalanine -> H2O + Phenylalanyl-Phenylalanine  (cytosol)

8812. Metabolism (Formation/Degradation) of PhePhe
   H2O + Phenylalanyl-Phenylalanine -> 2 phenylalanine  (cytosol)

8813. Metabolism (Formation/Degradation) of PhePheThr (reversible)
   2 phenylalanine + threonine -> 2 H2O + Phenylalanyl-Phenylalaninyl-Threonine  (cytosol)

8814. Metabolism (Formation/Degradation) of PhePheThr
   2 H2O + Phenylalanyl-Phenylalaninyl-Threonine -> 2 phenylalanine + threonine  (cytosol)

8815. Metabolism (Formation/Degradation) of PheSerTrp (reversible)
   phenylalanine + serine + tryptophan -> 2 H2O + Phenylalanyl-Seryl-Tryptophan  (cytosol)

8816. Metabolism (Formation/Degradation) of PheSerTrp
   2 H2O + Phenylalanyl-Seryl-Tryptophan -> phenylalanine + serine + tryptophan  (cytosol)

8817. Metabolism (Formation/Degradation) of ProPhe (reversible)
   phenylalanine + proline -> H2O + Prolyl-Phenylalanine  (cytosol)

8818. Metabolism (Formation/Degradation) of ProPhe
   H2O + Prolyl-Phenylalanine -> phenylalanine + proline  (cytosol)

8819. Metabolism (Formation/Degradation) of TrpPhe (reversible)
   phenylalanine + tryptophan -> H2O + Tryptophanyl-Phenylalanine  (cytosol)

8820. Metabolism (Formation/Degradation) of TrpPhe
   H2O + Tryptophanyl-Phenylalanine -> phenylalanine + tryptophan  (cytosol)

8821. Metabolism (Formation/Degradation) of TyrPheTyr (reversible)
   phenylalanine + 2 tyrosine -> 2 H2O + Tyrosyl-Phenylalanyl-Tyrosine  (cytosol)

8822. Metabolism (Formation/Degradation) of TyrPheTyr
   2 H2O + Tyrosyl-Phenylalanyl-Tyrosine -> phenylalanine + 2 tyrosine  (cytosol)

8823. Metabolism (Formation/Degradation) of TyrTrpPhe (reversible)
   phenylalanine + tryptophan + tyrosine -> 2 H2O + Tyrosyl-Tryptophanyl-Phenylalanine  (cytosol)

8824. Metabolism (Formation/Degradation) of TyrTrpPhe
   2 H2O + Tyrosyl-Tryptophanyl-Phenylalanine -> phenylalanine + tryptophan + tyrosine  (cytosol)

8825. Metabolism (Formation/Degradation) of ValTrpPhe (reversible)
   phenylalanine + tryptophan + valine -> 2 H2O + Valyl-Tryptophanyl-Phenylalanine  (cytosol)

8826. Metabolism (Formation/Degradation) of ValTrpPhe
   2 H2O + Valyl-Tryptophanyl-Phenylalanine -> phenylalanine + tryptophan + valine  (cytosol)

8827. Metabolism (Formation/Degradation) of ProTrpThr (reversible)
   proline + threonine + tryptophan -> 2 H2O + Prolyl-Tryptophanyl-Threonine  (cytosol)

8828. Metabolism (Formation/Degradation) of ProTrpThr
   2 H2O + Prolyl-Tryptophanyl-Threonine -> proline + threonine + tryptophan  (cytosol)

8829. L-proline:(acceptor) oxidoreductase, EC 1.5.99.8
   FAD + proline -> 1-pyrroline-5-carboxylate + FADH2 + H+  (cytosol)
   Genes: PRODH2

8830. MAR03819, EC 1.5.1.12
   1-pyrroline-5-carboxylate + H+ + H2O -> L-glutamate 5-semialdehyde  (cytosol)
   Genes: ALDH4A1

8831. (reversible), EC 1.5.1.12
   L-glutamate 5-semialdehyde -> 1-pyrroline-5-carboxylate + H+ + H2O  (cytosol)
   Genes: ALDH4A1

8832. L-Proline:NADP+ 5-oxidoreductase, EC 1.5.1.2
   1-pyrroline-5-carboxylate + 2 H+ + NADPH -> NADP+ + proline  (cytosol)
   Genes: PYCR3

8833. Metabolism (Formation/Degradation) of ProProPro (reversible)
   3 proline -> 2 H2O + Prolyl-Prolyl-Proline  (cytosol)

8834. Metabolism (Formation/Degradation) of ProProPro
   2 H2O + Prolyl-Prolyl-Proline -> 3 proline  (cytosol)

8835. Metabolism (Formation/Degradation) of TrpProVal (reversible)
   proline + tryptophan + valine -> 2 H2O + Tryptophanyl-Prolyl-Valine  (cytosol)

8836. Metabolism (Formation/Degradation) of TrpProVal
   2 H2O + Tryptophanyl-Prolyl-Valine -> proline + tryptophan + valine  (cytosol)

8837. Metabolism (Formation/Degradation) of ValProTrp (reversible)
   proline + tryptophan + valine -> 2 H2O + Valyl-Prolyl-Tryptophan  (cytosol)

8838. Metabolism (Formation/Degradation) of ValProTrp
   2 H2O + Valyl-Prolyl-Tryptophan -> proline + tryptophan + valine  (cytosol)

8839. Metabolism (Formation/Degradation) of TrpProGly
   tryptophan + L-Prolinylglycine -> H+ + H2O + Tryptophanyl-Prolyl-Glycine  (cytosol)

8840. Metabolism (Formation/Degradation) of TrpProGly (reversible)
   H+ + H2O + Tryptophanyl-Prolyl-Glycine -> tryptophan + L-Prolinylglycine  (cytosol)

8841. Metabolism (Formation/Degradation) of TrpThrTyr (reversible)
   threonine + tryptophan + tyrosine -> 2 H2O + Tryptophanyl-Threonyl-Tyrosine  (cytosol)

8842. Metabolism (Formation/Degradation) of TrpThrTyr
   2 H2O + Tryptophanyl-Threonyl-Tyrosine -> threonine + tryptophan + tyrosine  (cytosol)

8843. Metabolism (Formation/Degradation) of TyrThr (reversible)
   threonine + tyrosine -> H2O + Tyrosyl-Threonine  (cytosol)

8844. Metabolism (Formation/Degradation) of TyrThr
   H2O + Tyrosyl-Threonine -> threonine + tyrosine  (cytosol)

8845. Metabolism (Formation/Degradation) of TrpTyrTyr (reversible)
   tryptophan + 2 tyrosine -> 2 H2O + Tryptophanyl-Tyrosyl-Tyrosine  (cytosol)

8846. Metabolism (Formation/Degradation) of TrpTyrTyr
   2 H2O + Tryptophanyl-Tyrosyl-Tyrosine -> tryptophan + 2 tyrosine  (cytosol)

8847. Metabolism (Formation/Degradation) of ValTrpVal (reversible)
   tryptophan + 2 valine -> 2 H2O + Valyl-Tryptophanyl-Valine  (cytosol)

8848. Metabolism (Formation/Degradation) of ValTrpVal
   2 H2O + Valyl-Tryptophanyl-Valine -> tryptophan + 2 valine  (cytosol)

8849. Metabolism (Formation/Degradation) of ValVal (reversible)
   2 valine -> H2O + Valyl-Valine  (cytosol)

8850. Metabolism (Formation/Degradation) of ValVal
   H2O + Valyl-Valine -> 2 valine  (cytosol)

8851. Metabolism (Formation/Degradation) of TyrTyr (reversible)
   2 tyrosine -> H2O + Tyrosyl-Tyrosine  (cytosol)

8852. Metabolism (Formation/Degradation) of TyrTyr
   H2O + Tyrosyl-Tyrosine -> 2 tyrosine  (cytosol)

8853. L-Proline:NADP+ 5-oxidoreductase, EC 1.5.1.2
   1-pyrroline-5-carboxylate + 2 H+ + NADPH -> NADP+ + proline  (cytosol)
   Genes: PYCR2

8854. L-Proline:NAD+ 5-oxidoreductase, EC 1.5.1.2
   1-pyrroline-5-carboxylate + 2 H+ + NADH -> NAD+ + proline  (cytosol)
   Genes: PYCR3

8855. L-Proline:NAD+ 5-oxidoreductase, EC 1.5.1.2
   1-pyrroline-5-carboxylate + 2 H+ + NADH -> NAD+ + proline  (cytosol)
   Genes: PYCR2

8856. MAR05288_EXP_2, EC 4.2.1.134
   349 ATP + glycogenin + 698 H2O -> 349 ADP + 22 alanine + 12 arginine + 12 asparagine + 26 aspartate + 6 cysteine + 15 glutamate + 14 glutamine + 18 glycine + 360 H+ + 9 histidine + 12 isoleucine + 39 leucine + 18 lysine + 8 methionine + 20 phenylalanine + 349 Pi + 15 proline + 31 serine + 25 threonine + 7 tryptophan + 13 tyrosine + 28 valine  (cytosol)
   Genes: HACD2

8857. UDP-alpha-D-glucose:glycogenin alpha-D-glucosyltransferase, EC 2.4.1.186
   glycogenin + 8 UDP-glucose -> glycogenin G8 + 8 H+ + 8 UDP  (cytosol)
   Genes: GYG2

8858. MAR05396_EXP_1, EC 2.4.1.11
   glycogenin G8 + 3 UDP-glucose -> glycogenin G11 + 3 H+ + 3 UDP  (cytosol)
   Genes: GYG2

8859. MAR05397, EC 2.4.1.18
   glycogenin G11 -> glycogenin  (cytosol)
   Genes: GBE1

8860. MAR05398_EXP_1, EC 2.4.1.1
   glycogenin + 3 Pi -> 3 glucose-1-phosphate + glycogenin  (cytosol)
   Genes: PYGM

8861. alpha-D-glucose 1,6-phosphomutase, EC 5.4.2.2, 5.4.2.5, 5.4.2.6, 5.2.2.2
   glucose-1-phosphate -> glucose-6-phosphate  (cytosol)
   Genes: PGM1

8862. alpha-D-glucose 1,6-phosphomutase (reversible), EC 5.4.2.2, 5.4.2.5, 5.4.2.6, 5.2.2.2
   glucose-6-phosphate -> glucose-1-phosphate  (cytosol)
   Genes: PGM1

8863. alpha-D-glucose 1,6-phosphomutase, EC 5.4.2.2, 5.4.2.5, 5.4.2.6, 5.2.2.2
   glucose-1-phosphate -> glucose-6-phosphate  (cytosol)
   Genes: PGM2

8864. alpha-D-glucose 1,6-phosphomutase (reversible), EC 5.4.2.2, 5.4.2.5, 5.4.2.6, 5.2.2.2
   glucose-6-phosphate -> glucose-1-phosphate  (cytosol)
   Genes: PGM2

8865. 3-phospho-D-glyceroyl-phosphate:alpha-D-glucose-1-phosphate 6-phosphotransferase, EC 2.7.1.106
   1,3-bisphospho-D-glycerate + glucose-1-phosphate -> 3-phospho-D-glycerate + glucose-1,6-bisphosphate  (cytosol)
   Genes: PGM2L1

8866. D-phosphoglycerate 2,3-phosphomutase (reversible), EC 5.4.2.11
   3-phospho-D-glycerate -> 2-phospho-D-glycerate  (cytosol)
   Genes: PGAM4

8867. D-phosphoglycerate 2,3-phosphomutase, EC 5.4.2.11
   2-phospho-D-glycerate -> 3-phospho-D-glycerate  (cytosol)
   Genes: PGAM2

8868. ATP:3-phospho-D-glycerate 1-phosphotransferase (reversible), EC 2.7.2.3
   3-phospho-D-glycerate + ATP -> 1,3-bisphospho-D-glycerate + ADP  (cytosol)
   Genes: CRISP3

8869. ATP:3-phospho-D-glycerate 1-phosphotransferase, EC 2.7.2.3
   1,3-bisphospho-D-glycerate + ADP -> 3-phospho-D-glycerate + ATP  (cytosol)
   Genes: PGK1

8870. ATP:3-phospho-D-glycerate 1-phosphotransferase (reversible), EC 2.7.2.3
   3-phospho-D-glycerate + ATP -> 1,3-bisphospho-D-glycerate + ADP  (cytosol)
   Genes: PGK1

8871. ATP:3-phospho-D-glycerate 1-phosphotransferase, EC 2.7.2.3
   1,3-bisphospho-D-glycerate + ADP -> 3-phospho-D-glycerate + ATP  (cytosol)
   Genes: PGK2

8872. ATP:3-phospho-D-glycerate 1-phosphotransferase (reversible), EC 2.7.2.3
   3-phospho-D-glycerate + ATP -> 1,3-bisphospho-D-glycerate + ADP  (cytosol)
   Genes: PGK2

8873. 3-Phospho-D-glyceroyl phosphate phosphohydrolase, EC 3.6.1.7
   1,3-bisphospho-D-glycerate + H2O -> 3-phospho-D-glycerate + H+ + Pi  (cytosol)
   Genes: ACYP1

8874. 3-Phospho-D-glyceroyl phosphate phosphohydrolase, EC 3.6.1.7
   1,3-bisphospho-D-glycerate + H2O -> 3-phospho-D-glycerate + H+ + Pi  (cytosol)
   Genes: ACYP2